One subsystem of Skeletal Muscle ['T3(81374)'] (ACabbia/tissueModels-distance), a genome-scale metabolic model of an organism or community that the file does not name: 45 reactions and 71 genes.
The model file names no subsystems; reactions are grouped by the subsystem or pathway that their identifiers have in BiGG, VMH, KEGG or MetaCyc, so a group may be only a fragment of its pathway.

1. adenylate cyclase, EC 4.6.1.1
   ATP(4-) => 3',5'-cyclic AMP(1-) + diphosphate(3-)  (cytoplasm)
   Genes: HGNC:21285 or HGNC:232 or HGNC:233 or HGNC:234 or HGNC:235 or HGNC:236 or HGNC:237 or HGNC:238 or HGNC:239 or HGNC:240

2. 3,5-cyclic-nucleotide phosphodiesterase, EC 3.1.4.17, 3.1.4.53
   3',5'-cyclic AMP(1-) + H2O => AMP(2-) + H+  (cytoplasm)
   Genes: HGNC:8772 or HGNC:8773 or HGNC:8774 or HGNC:8775 or HGNC:8776 or HGNC:8777 or HGNC:8778 or HGNC:8779 or HGNC:8780 or HGNC:8781 or HGNC:8782 or HGNC:8783 or HGNC:8791 or HGNC:8792 or HGNC:8793 or HGNC:8794

3. adenylate kinase, EC 2.7.4.3
   AMP(2-) + ATP(4-) <=> 2 ADP(3-)  (cytoplasm)
   Genes: HGNC:20091 or HGNC:361 or HGNC:362 or HGNC:365

4. cytidylate kinase (CMP), EC 2.7.4.14, 2.7.4.25
   ATP(4-) + CMP(2-) <=> ADP(3-) + CDP(3-)  (cytoplasm)
   Genes: HGNC:18170

5. cytidylate kinase (dCMP), EC 2.7.4.13, 2.7.4.14, 2.7.4.25
   ATP(4-) + dCMP(2-) <=> ADP(3-) + dCDP(3-)  (cytoplasm)
   Genes: HGNC:18170

6. deoxyguanylate kinase (dGMP:ATP), EC 2.7.4.12, 2.7.4.13, 2.7.4.8
   ATP(4-) + dGMP(2-) <=> ADP(3-) + dGDP(2-)  (cytoplasm)
   Genes: HGNC:4693

7. guanylate kinase (GMP:ATP), EC 2.7.4.8
   ATP(4-) + GMP(2-) <=> ADP(3-) + GDP(3-)  (cytoplasm)
   Genes: HGNC:4693

8. nucleoside-diphosphate kinase (ATP:GDP), EC 2.7.4.6
   ATP(4-) + GDP(3-) <=> ADP(3-) + GTP(4-)  (cytoplasm)
   Genes: HGNC:20461 or HGNC:20567 or (HGNC:7849 and HGNC:7850) or HGNC:7851

9. nucleoside-diphosphate kinase (ATP:UDP), EC 2.7.4.6
   ATP(4-) + UDP(3-) <=> ADP(3-) + UTP(4-)  (cytoplasm)
   Genes: HGNC:20461 or HGNC:20567 or (HGNC:7849 and HGNC:7850) or HGNC:7851

10. nucleoside-diphosphate kinase (ATP:CDP), EC 2.7.4.6
   ATP(4-) + CDP(3-) <=> ADP(3-) + CTP(4-)  (cytoplasm)
   Genes: HGNC:20461 or HGNC:20567 or (HGNC:7849 and HGNC:7850) or HGNC:7851

11. nucleoside-diphosphate kinase (ATP:dTDP), EC 2.7.4.6
   ATP(4-) + dTDP(3-) <=> ADP(3-) + dTTP(4-)  (cytoplasm)
   Genes: HGNC:20461 or HGNC:20567 or (HGNC:7849 and HGNC:7850) or HGNC:7851

12. Nucleoside-diphosphate kinase (ATP:dGDP), EC 2.7.4.6
   ATP(4-) + dGDP(2-) <=> ADP(3-) + dGTP  (cytoplasm)
   Genes: HGNC:20461 or HGNC:20567 or (HGNC:7849 and HGNC:7850) or HGNC:7851

13. Nucleoside-diphosphate kinase (ATP:dUDP), EC 2.7.4.6
   ATP(4-) + dUDP(3-) <=> ADP(3-) + dUTP  (cytoplasm)
   Genes: HGNC:20461 or HGNC:20567 or (HGNC:7849 and HGNC:7850) or HGNC:7851

14. nucleoside-diphosphate kinase (ATP:dCDP), EC 2.7.4.6
   ATP(4-) + dCDP(3-) <=> ADP(3-) + dCTP  (cytoplasm)
   Genes: HGNC:20461 or HGNC:20567 or (HGNC:7849 and HGNC:7850) or HGNC:7851

15. Nucleoside-diphosphate kinase (ATP:dADP), EC 2.7.4.6
   ATP(4-) + dADP(3-) <=> ADP(3-) + dATP(4-)  (cytoplasm)
   Genes: HGNC:20461 or HGNC:20567 or (HGNC:7849 and HGNC:7850) or HGNC:7851

16. ribonucleoside-diphosphate reductase (ADP), EC 1.17.4.1
   ADP(3-) + thioredoxin => dADP(3-) + H2O + thioredoxin disulfide  (cytoplasm)
   Genes: (HGNC:10451 and HGNC:10452) or HGNC:17296

17. UMP kinase, EC 2.7.4.14, 2.7.4.22, 2.7.4.4
   ATP(4-) + UMP(2-) <=> ADP(3-) + UDP(3-)  (cytoplasm)
   Genes: HGNC:18170

18. ribonucleoside-diphosphate reductase (UDP), EC 1.17.4.1
   thioredoxin + UDP(3-) => dUDP(3-) + H2O + thioredoxin disulfide  (cytoplasm)
   Genes: (HGNC:10451 and HGNC:10452) or HGNC:17296

19. guanylate cyclase, EC 4.6.1.1, 4.6.1.2
   GTP(4-) => 3',5'-cyclic GMP(1-) + diphosphate(3-)  (cytoplasm)
   Genes: (HGNC:4684 and HGNC:4687) or (HGNC:4685 and HGNC:4686) or (HGNC:4685 and HGNC:4687) or HGNC:4688 or HGNC:4689 or HGNC:4691 or HGNC:7943 or HGNC:7944

20. ribonucleoside-diphosphate reductase (GDP), EC 1.17.4.1
   GDP(3-) + thioredoxin => dGDP(2-) + H2O + thioredoxin disulfide  (cytoplasm)
   Genes: (HGNC:10451 and HGNC:10452) or HGNC:17296

21. ribonucleoside-diphosphate reductase (CDP), EC 1.17.4.1
   CDP(3-) + thioredoxin => dCDP(3-) + H2O + thioredoxin disulfide  (cytoplasm)
   Genes: (HGNC:10451 and HGNC:10452) or HGNC:17296

22. 5-nucleotidase (AMP), EC 3.1.3.5
   AMP(2-) + H2O => adenosine + phosphate  (cytoplasm)
   Genes: HGNC:17144 or HGNC:17818 or HGNC:17820 or HGNC:8022

23. adenosine kinase, EC 2.7.1.20, 2.7.1.74
   adenosine + ATP(4-) => ADP(3-) + AMP(2-) + H+  (cytoplasm)
   Genes: HGNC:257

24. purine-nucleoside phosphorylase (Adenosine), EC 2.4.2.1
   adenosine + phosphate <=> adenine + alpha-D-ribose 1-phosphate(2-)  (cytoplasm)
   Genes: HGNC:7892

25. adenine phosphoribosyltransferase, EC 2.4.2.7, 2.4.2.8
   adenine + 5-O-phosphonato-alpha-D-ribofuranosyl diphosphate(5-) => AMP(2-) + diphosphate(3-)  (cytoplasm)
   Genes: HGNC:626

26. purine-nucleoside phosphorylase (Guanosine), EC 2.4.2.1, 2.4.2.15
   guanosine + phosphate <=> guanine + alpha-D-ribose 1-phosphate(2-)  (cytoplasm)
   Genes: HGNC:7892

27. guanine phosphoribosyltransferase, EC 2.4.2.22, 2.4.2.7, 2.4.2.8
   guanine + 5-O-phosphonato-alpha-D-ribofuranosyl diphosphate(5-) => GMP(2-) + diphosphate(3-)  (cytoplasm)
   Genes: HGNC:5157

28. 5-nucleotidase (GMP), EC 3.1.3.5
   GMP(2-) + H2O => guanosine + phosphate  (cytoplasm)
   Genes: HGNC:17818 or HGNC:17820 or HGNC:8021 or HGNC:8022

29. purine-nucleoside phosphorylase (Inosine), EC 2.4.2.1, 2.4.2.15
   inosine + phosphate <=> hypoxanthine + alpha-D-ribose 1-phosphate(2-)  (cytoplasm)
   Genes: HGNC:7892

30. hypoxanthine phosphoribosyltransferase (Hypoxanthine), EC 2.4.2.8
   hypoxanthine + 5-O-phosphonato-alpha-D-ribofuranosyl diphosphate(5-) => IMP(2-) + diphosphate(3-)  (cytoplasm)
   Genes: HGNC:5157

31. 5-nucleotidase (IMP), EC 3.1.3.5, 3.1.3.99
   H2O + IMP(2-) => inosine + phosphate  (cytoplasm)
   Genes: HGNC:17818 or HGNC:17820 or HGNC:8021 or HGNC:8022

32. insosine kinase, EC 2.7.1.73
   ATP(4-) + inosine => ADP(3-) + H+ + IMP(2-)  (cytoplasm)

33. pyrimidine-nucleoside phosphorylase (uracil), EC 2.4.2.2, 2.4.2.3
   phosphate + uridine <=> alpha-D-ribose 1-phosphate(2-) + uracil  (cytoplasm)
   Genes: HGNC:12576 or HGNC:23061

34. ADPribose diphosphatase, EC 3.6.1.13
   ADP-D-ribose(2-) + H2O => AMP(2-) + 2 H+ + alpha-D-ribofuranose 5-phosphate  (cytoplasm)
   Genes: HGNC:8052

35. nicotinate-nucleotide adenylyltransferase, EC 2.7.7.1, 2.7.7.18
   ATP(4-) + H+ + nicotinate D-ribonucleotide(2-) => deamido-NAD(+) + diphosphate(3-)  (cytoplasm)
   Genes: HGNC:16789 or HGNC:17877 or HGNC:20989

36. 5-nucleotidase (XMP), EC 3.1.3.5
   H2O + 5'-xanthylate(2-) => phosphate + xanthosine  (cytoplasm)
   Genes: HGNC:17144 or HGNC:17818 or HGNC:17820 or HGNC:8021 or HGNC:8022

37. 5-nucleotidase (dCMP), EC 3.1.3.5, 3.1.3.89
   dCMP(2-) + H2O => 2'-deoxycytidine + phosphate  (cytoplasm)
   Genes: HGNC:17144 or HGNC:17818 or HGNC:17820 or HGNC:4678 or HGNC:8021

38. 5-nucleotidase (dAMP), EC 3.1.3.5, 3.1.3.89
   dAMP(2-) + H2O => 2'-deoxyadenosine + phosphate  (cytoplasm)
   Genes: HGNC:17144 or HGNC:17818 or HGNC:17820 or HGNC:8021 or HGNC:8022

39. 5-nucleotidase (dGMP), EC 3.1.3.5, 3.1.3.89
   dGMP(2-) + H2O => 2'-deoxyguanosine + phosphate  (cytoplasm)
   Genes: HGNC:17144 or HGNC:17818 or HGNC:17820 or HGNC:8021 or HGNC:8022

40. thymidylate synthase, EC 2.1.1.45
   dUMP(2-) + (6R)-5,10-methylenetetrahydrofolate(2-) => dihydrofolate(2-) + dTMP(2-)  (cytoplasm)
   Genes: HGNC:12441

41. 5-nucleotidase (dTMP), EC 3.1.3.35, 3.1.3.5, 3.1.3.89
   dTMP(2-) + H2O => phosphate + thymidine  (cytoplasm)
   Genes: HGNC:17144 or HGNC:17818 or HGNC:17820 or HGNC:8021 or HGNC:8022

42. thymidine kinase (ATP:thymidine), EC 2.7.1.145, 2.7.1.21
   ATP(4-) + thymidine => ADP(3-) + dTMP(2-) + H+  (cytoplasm)
   Genes: HGNC:11830 or HGNC:11831

43. uridine kinase (ATP:Uridine), EC 2.7.1.213, 2.7.1.48
   ATP(4-) + uridine => ADP(3-) + H+ + UMP(2-)  (cytoplasm)
   Genes: HGNC:12562 or HGNC:14859 or HGNC:15938

44. ATPcytidine 5-phosphotransferase, EC 2.7.1.213, 2.7.1.48
   ATP(4-) + cytidine => ADP(3-) + CMP(2-) + H+  (cytoplasm)
   Genes: HGNC:12562 or HGNC:14859

45. 5-nucleotidase (CMP), EC 3.1.3.5, 3.1.3.91
   CMP(2-) + H2O => cytidine + phosphate  (cytoplasm)
   Genes: HGNC:17144 or HGNC:17818 or HGNC:17820 or HGNC:8021 or HGNC:8022

Subsystem: Nucleotide Salvage Pathway